A KEGG organism pathway
Organism: Bacillus cereus AH820 (Prokaryotes > Bacteria > Bacilli > Bacillus)
Projected from a reference pathway through KEGG orthologs, so not all of it need apply to this organism.

Reactions
D-Glucose 1-phosphate => dTDP-glucose. dTTP + D-Glucose 1-phosphate <=> Diphosphate + dTDP-glucose (R02328, EC 2.7.7.24). Catalysed by glucose-1-phosphate thymidylyltransferase: BCAH820_1296.
dTDP-glucose => dTDP-4-oxo-6-deoxy-D-glucose. dTDP-glucose <=> dTDP-4-oxo-6-deoxy-D-glucose + H2O (R06513, EC 4.2.1.46). Catalysed by dTDP-glucose 4,6-dehydratase: rfbB (BCAH820_1298).

Name of this pathway: Acarbose and validamycin biosynthesis - Bacillus cereus AH820
KEGG pathway bcu00525
Class: Metabolism > Biosynthesis of other secondary metabolites
